Transport, periplasmatic in Escherichia coli DEC2E (part 4 of 6)
Subsystem of AGORA2 Escherichia coli DEC2E, a genome-scale metabolic model of Escherichia coli DEC2E, version 2.01. It holds 1137 reactions.

reaction | equation | compartment | EC | gene rule | PMID
GLYASPtex: Glycyl-L-aspartate diffusion extracellular to periplasm | Glycyl-L-aspartate [extracellular space] <=> Glycyl-L-aspartate [periplasm] | several | - | - | -
GLYASPabcpp: Glycyl-L-aspartate transport via ABC system, periplasmatic | ATP [cytosol] + Glycyl-L-aspartate [periplasm] + H2O [cytosol] => ADP [cytosol] + Glycyl-L-aspartate [cytosol] + H+ [cytosol] + phosphate [cytosol] | several | - | - | -
GLYBtex: glycine betaine diffusion extracellular to periplasm | glycine betaine [extracellular space] <=> glycine betaine [periplasm] | several | - | - | -
GLYBabcpp: Glycine betaine transport via ABC system, periplasmatic | ATP [cytosol] + glycine betaine [periplasm] + H2O [cytosol] => ADP [cytosol] + glycine betaine [cytosol] + H+ [cytosol] + phosphate [cytosol] | several | - | - | -
GLYBt2rpp: Glycine betaine transport via proton symport, reversible, periplasmatic | glycine betaine [periplasm] + H+ [periplasm] <=> glycine betaine [cytosol] + H+ [cytosol] | several | - | - | -
GLYC3Ptex: Glycerol 3-phosphate diffusion extracellular to periplasm | Glycerol 3-phosphate [extracellular space] <=> Glycerol 3-phosphate [periplasm] | several | - | - | -
GLYC3Pabcpp: sn-Glycerol 3-phosphate transport via ABC system, periplasmatic | ATP [cytosol] + Glycerol 3-phosphate [periplasm] + H2O [cytosol] => ADP [cytosol] + Glycerol 3-phosphate [cytosol] + H+ [cytosol] + phosphate [cytosol] | several | 3.6.3.20 | - | -
GLYC3Ptipp: glycerol-3-phosphate transport in via proton symport irreversible, periplasmatic | Glycerol 3-phosphate [periplasm] + H+ [periplasm] => Glycerol 3-phosphate [cytosol] + H+ [cytosol] | several | - | - | -
GLYCLTtex: glycolate diffusion extracellular to periplasm | glycolate [extracellular space] <=> glycolate [periplasm] | several | - | - | -
GLYCLTt2rpp: glycolate transport via proton symport, reversible, periplasmatic | glycolate [periplasm] + H+ [periplasm] <=> glycolate [cytosol] + H+ [cytosol] | several | - | - | -
GLYCYStex: Gly-Cys diffusion extracellular to periplasm | Gly-Cys [extracellular space] <=> Gly-Cys [periplasm] | several | - | - | -
GLYCYSabcpp: Gly-Cys ABC transporter, periplasmatic | ATP [cytosol] + Gly-Cys [periplasm] + H2O [cytosol] => ADP [cytosol] + Gly-Cys [cytosol] + H+ [cytosol] + phosphate [cytosol] | several | - | - | -
GLYCtex: Glycerol diffusion extracellular to periplasm | Glycerol [extracellular space] <=> Glycerol [periplasm] | several | - | - | -
GLYCtpp: Glycerol Transport via Channel, periplasmatic | Glycerol [cytosol] <=> Glycerol [periplasm] | several | - | - | -
GLYGLNtex: Glycyl-L-glutamine diffusion extracellular to periplasm | Glycyl-L-glutamine [extracellular space] <=> Glycyl-L-glutamine [periplasm] | several | - | - | -
GLYGLNabcpp: Glycyl-L-glutamine transport via ABC system, periplasmatic | ATP [cytosol] + Glycyl-L-glutamine [periplasm] + H2O [cytosol] => ADP [cytosol] + Glycyl-L-glutamine [cytosol] + H+ [cytosol] + phosphate [cytosol] | several | - | - | -
GLYGLUtex: Glycyl-L-glutamate diffusion extracellular to periplasm | Glycyl-L-glutamate [extracellular space] <=> Glycyl-L-glutamate [periplasm] | several | - | - | -
GLYGLUabcpp: Glycyl-L-glutamate transport via ABC system, periplasmatic | ATP [cytosol] + Glycyl-L-glutamate [periplasm] + H2O [cytosol] => ADP [cytosol] + Glycyl-L-glutamate [cytosol] + H+ [cytosol] + phosphate [cytosol] | several | - | - | -
GLYLEUtex: Glycylleucine diffusion extracellular to periplasm | Glycylleucine [extracellular space] <=> Glycylleucine [periplasm] | several | - | - | -
GLYLEUPEPT1tcpp: Transport of Glycylleucine by the Apical Pept1 Amino Acid Transporters, periplasmatic | Glycylleucine [periplasm] + H+ [periplasm] => Glycylleucine [cytosol] + H+ [cytosol] | several | - | - | -
GLYMETtex: Glycyl-L-methionine diffusion extracellular to periplasm | Glycyl-L-methionine [extracellular space] <=> Glycyl-L-methionine [periplasm] | several | - | - | -
GLYMETabcpp: Glycyl-L-methionine transport via ABC system, periplasmatic | ATP [cytosol] + Glycyl-L-methionine [periplasm] + H2O [cytosol] => ADP [cytosol] + Glycyl-L-methionine [cytosol] + H+ [cytosol] + phosphate [cytosol] | several | - | - | -
GLYPHEtex: Glycylphenylalanine diffusion extracellular to periplasm | Glycylphenylalanine [extracellular space] <=> Glycylphenylalanine [periplasm] | several | - | - | -
GLYPHEabcpp: Glycyl-L-phenylalanine transport via ABC system, periplasmatic | ATP [cytosol] + Glycylphenylalanine [periplasm] + H2O [cytosol] => ADP [cytosol] + Glycylphenylalanine [cytosol] + H+ [cytosol] + phosphate [cytosol] | several | - | - | -
GLYPROtex: Glycylproline diffusion extracellular to periplasm | Glycylproline [extracellular space] <=> Glycylproline [periplasm] | several | - | - | -
GLYPROabcpp: Glycyl-L-proline transport via ABC system, periplasmatic | ATP [cytosol] + Glycylproline [periplasm] + H2O [cytosol] => ADP [cytosol] + Glycylproline [cytosol] + H+ [cytosol] + phosphate [cytosol] | several | - | - | -
GLYTYRtex: Glycyl-L-tyrosine diffusion extracellular to periplasm | Glycyl-L-tyrosine [extracellular space] <=> Glycyl-L-tyrosine [periplasm] | several | - | - | -
GLYTYRabcpp: Glycyl-L-tyrosine transport via ABC system, periplasmatic | ATP [cytosol] + Glycyl-L-tyrosine [periplasm] + H2O [cytosol] => ADP [cytosol] + Glycyl-L-tyrosine [cytosol] + H+ [cytosol] + phosphate [cytosol] | several | - | - | -
GLYtex: Glycine diffusion extracellular to periplasm | Glycine [extracellular space] <=> Glycine [periplasm] | several | - | - | -
GLYt2rpp: Glycine Reversible Transport via Proton Symport, periplasmatic | Glycine [periplasm] + H+ [periplasm] <=> Glycine [cytosol] + H+ [cytosol] | several | - | - | -
GMFL_GLCtex: Gemfibrozil 1-O-Beta-Glucuronide diffusion extracellular to periplasm | Gemfibrozil 1-O-Beta-Glucuronide [extracellular space] <=> Gemfibrozil 1-O-Beta-Glucuronide [periplasm] | several | - | - | -
GMFL_GLCt2pp: Glucuronate transport in via proton symport Gemfibrozil 1-O-Beta-Glucuronide, periplasmatic | Gemfibrozil 1-O-Beta-Glucuronide [periplasm] + H+ [periplasm] => Gemfibrozil 1-O-Beta-Glucuronide [cytosol] + H+ [cytosol] | several | - | - | -
GMFL_MIII_GLCtex: M3 Glucuronide diffusion extracellular to periplasm | M3 Glucuronide [extracellular space] <=> M3 Glucuronide [periplasm] | several | - | - | -
GMFL_MIII_GLCt2pp: Glucuronate transport in via proton symport M3 Glucuronide, periplasmatic | M3 Glucuronide [periplasm] + H+ [periplasm] => M3 Glucuronide [cytosol] + H+ [cytosol] | several | - | - | -
GMFL_MIIItepp: beta-glucuronidase reaction product export Gemfibrozil M3 (Benzoic Acid Metabolite), periplasmatic | Gemfibrozil M3 (Benzoic Acid Metabolite) [cytosol] => Gemfibrozil M3 (Benzoic Acid Metabolite) [periplasm] | several | - | - | -
GMFL_MIIItex: Gemfibrozil M3 (Benzoic Acid Metabolite) diffusion extracellular to periplasm | Gemfibrozil M3 (Benzoic Acid Metabolite) [extracellular space] <=> Gemfibrozil M3 (Benzoic Acid Metabolite) [periplasm] | several | - | - | -
GMFL_MII_GLCtex: M2 Glucuronide diffusion extracellular to periplasm | M2 Glucuronide [extracellular space] <=> M2 Glucuronide [periplasm] | several | - | - | -
GMFL_MII_GLCt2pp: Glucuronate transport in via proton symport M2 Glucuronide, periplasmatic | M2 Glucuronide [periplasm] + H+ [periplasm] => M2 Glucuronide [cytosol] + H+ [cytosol] | several | - | - | -
GMFL_MIItepp: beta-glucuronidase reaction product export Gemfibrozil M2 (Benzyl Alcohol Metabolite), periplasmatic | Gemfibrozil M2 (Benzyl Alcohol Metabolite) [cytosol] => Gemfibrozil M2 (Benzyl Alcohol Metabolite) [periplasm] | several | - | - | -
GMFL_MIItex: Gemfibrozil M2 (Benzyl Alcohol Metabolite) diffusion extracellular to periplasm | Gemfibrozil M2 (Benzyl Alcohol Metabolite) [extracellular space] <=> Gemfibrozil M2 (Benzyl Alcohol Metabolite) [periplasm] | several | - | - | -
GMFL_MI_GLCtex: M1 Glucuronide diffusion extracellular to periplasm | M1 Glucuronide [extracellular space] <=> M1 Glucuronide [periplasm] | several | - | - | -
GMFL_MI_GLCt2pp: Glucuronate transport in via proton symport M1 Glucuronide, periplasmatic | M1 Glucuronide [periplasm] + H+ [periplasm] => M1 Glucuronide [cytosol] + H+ [cytosol] | several | - | - | -
GMFL_MItepp: beta-glucuronidase reaction product export Gemfibrozil M1 (4-Ring Hydroxylated Metabolite), periplasmatic | Gemfibrozil M1 (4-Ring Hydroxylated Metabolite) [cytosol] => Gemfibrozil M1 (4-Ring Hydroxylated Metabolite) [periplasm] | several | - | - | -
GMFL_MItex: Gemfibrozil M1 (4-Ring Hydroxylated Metabolite) diffusion extracellular to periplasm | Gemfibrozil M1 (4-Ring Hydroxylated Metabolite) [extracellular space] <=> Gemfibrozil M1 (4-Ring Hydroxylated Metabolite) [periplasm] | several | - | - | -
GMFLtepp: beta-glucuronidase reaction product export Gemfibrozil, periplasmatic | Gemfibrozil [cytosol] => Gemfibrozil [periplasm] | several | - | - | -
GMFLtex: Gemfibrozil diffusion extracellular to periplasm | Gemfibrozil [extracellular space] <=> Gemfibrozil [periplasm] | several | - | - | -
GSNtex: Guanosine diffusion extracellular to periplasm | Guanosine [extracellular space] <=> Guanosine [periplasm] | several | - | - | -
GSNt2rpp: Guanosine Transport in via Proton Symport Reversible, periplasmatic | Guanosine [periplasm] + H+ [periplasm] <=> Guanosine [cytosol] + H+ [cytosol] | several | - | - | -
GTACMPtex: glucuronide-thiomethyl-acetaminophen conjugate diffusion extracellular to periplasm | glucuronide-thiomethyl-acetaminophen conjugate [extracellular space] <=> glucuronide-thiomethyl-acetaminophen conjugate [periplasm] | several | - | - | -
GTACMPt2pp: Glucuronate transport in via proton symport glucuronide-thiomethyl-acetaminophen conjugate, periplasmatic | glucuronide-thiomethyl-acetaminophen conjugate [periplasm] + H+ [periplasm] => glucuronide-thiomethyl-acetaminophen conjugate [cytosol] + H+ [cytosol] | several | - | - | -
H2Otex: Water diffusion extracellular to periplasm | H2O [extracellular space] <=> H2O [periplasm] | several | - | - | -
H2Otpp: H2O Transport via Diffusion, periplasmatic | H2O [periplasm] <=> H2O [cytosol] | several | - | - | -
H2tdpp: hydrogen transport, periplasmatic | Hydrogen [cytosol] <=> Hydrogen [periplasm] | several | - | - | -
H2tex: Hydrogen diffusion extracellular to periplasm | Hydrogen [extracellular space] <=> Hydrogen [periplasm] | several | - | - | -
HDCAtex: Hexadecanoate (n-C16:0) diffusion extracellular to periplasm | Hexadecanoate (n-C16:0) [extracellular space] <=> Hexadecanoate (n-C16:0) [periplasm] | several | - | - | -
HDCAt2pp: Hexadecanoate transport via proton symport, periplasmatic | H+ [periplasm] + Hexadecanoate (n-C16:0) [periplasm] => H+ [cytosol] + Hexadecanoate (n-C16:0) [cytosol] | several | - | - | -
HEXStex: hexanesulfonate diffusion extracellular to periplasm | hexanesulfonate [extracellular space] <=> hexanesulfonate [periplasm] | several | - | - | -
HEXSabcpp: hexanesulfonate transport via ABC system, periplasmatic | ATP [cytosol] + H2O [cytosol] + hexanesulfonate [periplasm] => ADP [cytosol] + H+ [cytosol] + hexanesulfonate [cytosol] + phosphate [cytosol] | several | - | - | -
HG2abcpp: Mercury (Hg+2) ABC transporter, periplasmatic | ATP [cytosol] + H2O [cytosol] + Hg2+ [cytosol] => ADP [cytosol] + H+ [cytosol] + Hg2+ [periplasm] + phosphate [cytosol] | several | - | - | -
HG2tex: Hg2+ diffusion extracellular to periplasm | Hg2+ [extracellular space] <=> Hg2+ [periplasm] | several | - | - | -
HIS_Ltex: L-histidine diffusion extracellular to periplasm | L-histidine [extracellular space] <=> L-histidine [periplasm] | several | - | - | -
HISCAT1pp: Transport of L-Histidine by Y+ Transporter, periplasmatic | L-histidine [cytosol] <=> L-histidine [periplasm] | several | - | - | -
HISabcpp: L-histidine transport via ABC system, periplasmatic | ATP [cytosol] + H2O [cytosol] + L-histidine [periplasm] => ADP [cytosol] + H+ [cytosol] + L-histidine [cytosol] + phosphate [cytosol] | several | 3.6.3.21 | - | -
HISt2pp: L histidine transport in via proton symport, periplasmatic | H+ [periplasm] + L-histidine [periplasm] => H+ [cytosol] + L-histidine [cytosol] | several | - | - | -
HST_37_DIGLCtex: Hesperetin 3,7-Diglucuronide diffusion extracellular to periplasm | Hesperetin 3,7-Diglucuronide [extracellular space] <=> Hesperetin 3,7-Diglucuronide [periplasm] | several | - | - | -
HST_37_DIGLCt2pp: Glucuronate transport in via proton symport Hesperetin 3 7-Diglucuronide, periplasmatic | H+ [periplasm] + Hesperetin 3,7-Diglucuronide [periplasm] => H+ [cytosol] + Hesperetin 3,7-Diglucuronide [cytosol] | several | - | - | -
HST_3GLC_7Stex: Hesperetin 3-O-Glucuronide 7-Sulfate diffusion extracellular to periplasm | Hesperetin 3-O-Glucuronide 7-Sulfate [extracellular space] <=> Hesperetin 3-O-Glucuronide 7-Sulfate [periplasm] | several | - | - | -
HST_3GLC_7St2pp: Glucuronate transport in via proton symport Hesperetin 3-O-Glucuronide 7-Sulfate, periplasmatic | H+ [periplasm] + Hesperetin 3-O-Glucuronide 7-Sulfate [periplasm] => H+ [cytosol] + Hesperetin 3-O-Glucuronide 7-Sulfate [cytosol] | several | - | - | -
HST_3_GLCtex: Hesperetin 3-O-Glucuronide (Aglycone Of Hesperidin) diffusion extracellular to periplasm | Hesperetin 3-O-Glucuronide (Aglycone Of Hesperidin) [extracellular space] <=> Hesperetin 3-O-Glucuronide (Aglycone Of Hesperidin) [periplasm] | several | - | - | -
HST_3_GLCt2pp: Glucuronate transport in via proton symport Hesperetin 3-O-Glucuronide (Aglycone Of Hesperidin), periplasmatic | H+ [periplasm] + Hesperetin 3-O-Glucuronide (Aglycone Of Hesperidin) [periplasm] => H+ [cytosol] + Hesperetin 3-O-Glucuronide (Aglycone Of Hesperidin) [cytosol] | several | - | - | -
HST_3_GLCtepp: beta-glucuronidase reaction product export Hesperetin 3-O-Glucuronide (Aglycone Of Hesperidin), periplasmatic | Hesperetin 3-O-Glucuronide (Aglycone Of Hesperidin) [cytosol] => Hesperetin 3-O-Glucuronide (Aglycone Of Hesperidin) [periplasm] | several | - | - | -
HST_3_Stepp: beta-glucuronidase reaction product export Hesperetin 3-O-Sulfate, periplasmatic | Hesperetin 3-O-Sulfate [cytosol] => Hesperetin 3-O-Sulfate [periplasm] | several | - | - | -
HST_3_Stex: Hesperetin 3-O-Sulfate diffusion extracellular to periplasm | Hesperetin 3-O-Sulfate [extracellular space] <=> Hesperetin 3-O-Sulfate [periplasm] | several | - | - | -
HST_7GLC_3Stex: Hesperetin 7-O-Glucuronide 3-Sulfate diffusion extracellular to periplasm | Hesperetin 7-O-Glucuronide 3-Sulfate [extracellular space] <=> Hesperetin 7-O-Glucuronide 3-Sulfate [periplasm] | several | - | - | -
HST_7GLC_3St2pp: Glucuronate transport in via proton symport Hesperetin 7-O-Glucuronide 3-Sulfate, periplasmatic | H+ [periplasm] + Hesperetin 7-O-Glucuronide 3-Sulfate [periplasm] => H+ [cytosol] + Hesperetin 7-O-Glucuronide 3-Sulfate [cytosol] | several | - | - | -
HST_7_GLCtex: Hesperetin 7-O-Glucuronide (Aglycone Of Hesperidin) diffusion extracellular to periplasm | Hesperetin 7-O-Glucuronide (Aglycone Of Hesperidin) [extracellular space] <=> Hesperetin 7-O-Glucuronide (Aglycone Of Hesperidin) [periplasm] | several | - | - | -
HST_7_GLCt2pp: Glucuronate transport in via proton symport Hesperetin 7-O-Glucuronide (Aglycone Of Hesperidin), periplasmatic | H+ [periplasm] + Hesperetin 7-O-Glucuronide (Aglycone Of Hesperidin) [periplasm] => H+ [cytosol] + Hesperetin 7-O-Glucuronide (Aglycone Of Hesperidin) [cytosol] | several | - | - | -
HST_7_GLCtepp: beta-glucuronidase reaction product export Hesperetin 7-O-Glucuronide (Aglycone Of Hesperidin), periplasmatic | Hesperetin 7-O-Glucuronide (Aglycone Of Hesperidin) [cytosol] => Hesperetin 7-O-Glucuronide (Aglycone Of Hesperidin) [periplasm] | several | - | - | -
HST_7_Stepp: beta-glucuronidase reaction product export Hesperetin 7-O-Sulfate, periplasmatic | Hesperetin 7-O-Sulfate [cytosol] => Hesperetin 7-O-Sulfate [periplasm] | several | - | - | -
HST_7_Stex: Hesperetin 7-O-Sulfate diffusion extracellular to periplasm | Hesperetin 7-O-Sulfate [extracellular space] <=> Hesperetin 7-O-Sulfate [periplasm] | several | - | - | -
HSTtepp: beta-glucuronidase reaction product export Hesperetin, periplasmatic | Hesperetin [cytosol] => Hesperetin [periplasm] | several | - | - | -
HSTtex: Hesperetin diffusion extracellular to periplasm | Hesperetin [extracellular space] <=> Hesperetin [periplasm] | several | - | - | -
HXANtex: Hypoxanthine diffusion extracellular to periplasm | Hypoxanthine [extracellular space] <=> Hypoxanthine [periplasm] | several | - | - | -
HYXNtipp: Hypoxanthine transport irreversible, periplasmatic | Hypoxanthine [periplasm] => Hypoxanthine [cytosol] | several | - | - | -
Htex: proton diffusion extracellular to periplasm | H+ [extracellular space] <=> H+ [periplasm] | several | - | - | -
IBUPGLUCtex: ibuprofen acyl glucuronide diffusion extracellular to periplasm | ibuprofen acyl glucuronide [extracellular space] <=> ibuprofen acyl glucuronide [periplasm] | several | - | - | -
IBUPGLUCt2pp: Glucuronate transport in via proton symport ibuprofen acyl glucuronide, periplasmatic | H+ [periplasm] + ibuprofen acyl glucuronide [periplasm] => H+ [cytosol] + ibuprofen acyl glucuronide [cytosol] | several | - | - | -
IBUP_Stepp: beta-glucuronidase reaction product export ibuprofen-S, periplasmatic | ibuprofen-S [cytosol] => ibuprofen-S [periplasm] | several | - | - | -
IBUP_Stex: ibuprofen-S diffusion extracellular to periplasm | ibuprofen-S [extracellular space] <=> ibuprofen-S [periplasm] | several | - | - | -
IDON_Ltex: L-Idonate diffusion extracellular to periplasm | L-Idonate [extracellular space] <=> L-Idonate [periplasm] | several | - | - | -
IDONt2rpp: L-idonate transport via proton symport, reversible, periplasmatic | H+ [periplasm] + L-Idonate [periplasm] <=> H+ [cytosol] + L-Idonate [cytosol] | several | 3.6.3 | - | -
ILE_Ltex: L-isoleucine diffusion extracellular to periplasm | L-isoleucine [extracellular space] <=> L-isoleucine [periplasm] | several | - | - | -
ILEabcpp: L-isoleucine transport via ABC system, periplasmatic | ATP [cytosol] + H2O [cytosol] + L-isoleucine [periplasm] => ADP [cytosol] + H+ [cytosol] + L-isoleucine [cytosol] + phosphate [cytosol] | several | - | - | -
ILEt2rpp: L-isoleucine reversible transport via proton symport, periplasmatic | H+ [periplasm] + L-isoleucine [periplasm] <=> H+ [cytosol] + L-isoleucine [cytosol] | several | - | - | -
IMN_GLCtex: Indomethacin Glucuronide diffusion extracellular to periplasm | Indomethacin Glucuronide [extracellular space] <=> Indomethacin Glucuronide [periplasm] | several | - | - | -
IMN_GLCt2pp: Glucuronate transport in via proton symport Indomethacin Glucuronide, periplasmatic | H+ [periplasm] + Indomethacin Glucuronide [periplasm] => H+ [cytosol] + Indomethacin Glucuronide [cytosol] | several | - | - | -
IMNtepp: beta-glucuronidase reaction product export Indomethacin, periplasmatic | Indomethacin [cytosol] => Indomethacin [periplasm] | several | - | - | -
IMNtex: Indomethacin diffusion extracellular to periplasm | Indomethacin [extracellular space] <=> Indomethacin [periplasm] | several | - | - | -
IND3ACtex: indole-3-acetate diffusion extracellular to periplasm | indole-3-acetate [extracellular space] <=> indole-3-acetate [periplasm] | several | - | - | -
IND3ACt2rpp: Indole-3-acetate transport in via proton symport reversible, periplasmatic | H+ [periplasm] + indole-3-acetate [periplasm] <=> H+ [cytosol] + indole-3-acetate [cytosol] | several | - | - | -
INDOLEtex: Indole diffusion extracellular to periplasm | Indole [extracellular space] <=> Indole [periplasm] | several | - | - | -
INDOLEt2rpp: Indole transport via proton symport, reversible, periplasmatic | H+ [periplasm] + Indole [periplasm] <=> H+ [cytosol] + Indole [cytosol] | several | - | - | -
INStex: Inosine diffusion extracellular to periplasm | Inosine [extracellular space] <=> Inosine [periplasm] | several | - | - | -
INSt2pp: Inosine Transport in via Proton Symport, Reversible, periplasmatic | H+ [periplasm] + Inosine [periplasm] <=> H+ [cytosol] + Inosine [cytosol] | several | - | - | -
INV_M1tex: Indanyl Glucuronide M1 diffusion extracellular to periplasm | Indanyl Glucuronide M1 [extracellular space] <=> Indanyl Glucuronide M1 [periplasm] | several | - | - | -
INV_M1t2pp: Glucuronate transport in via proton symport Indanyl Glucuronide M1, periplasmatic | H+ [periplasm] + Indanyl Glucuronide M1 [periplasm] => H+ [cytosol] + Indanyl Glucuronide M1 [cytosol] | several | - | - | -
INVtepp: beta-glucuronidase reaction product export Indinavir, periplasmatic | Indinavir [cytosol] => Indinavir [periplasm] | several | - | - | -
INVtex: Indinavir diffusion extracellular to periplasm | Indinavir [extracellular space] <=> Indinavir [periplasm] | several | - | - | -
ISETACtex: Isethionic acid diffusion extracellular to periplasm | Isethionic acid [extracellular space] <=> Isethionic acid [periplasm] | several | - | - | -
ISETACabcpp: isethionate transport via ABC system, periplasmatic | ATP [cytosol] + H2O [cytosol] + Isethionic acid [periplasm] => ADP [cytosol] + H+ [cytosol] + Isethionic acid [cytosol] + phosphate [cytosol] | several | - | - | -
ISNZDtex: Isoniazid diffusion extracellular to periplasm | Isoniazid [extracellular space] <=> Isoniazid [periplasm] | several | - | - | -
ISNZDppp: Isoniazid permease, periplasmatic | Isoniazid [periplasm] <=> Isoniazid [cytosol] | several | - | - | -
ISOSORBIDE_5MN_GLCtex: Isosorbide 5-Mononitrate 2-Beta-D-Glucuronide diffusion extracellular to periplasm | Isosorbide 5-Mononitrate 2-Beta-D-Glucuronide [extracellular space] <=> Isosorbide 5-Mononitrate 2-Beta-D-Glucuronide [periplasm] | several | - | - | -
ISOSORBIDE_5MN_GLCt2pp: Glucuronate transport in via proton symport Isosorbide 5-Mononitrate 2-Beta-D-Glucuronide, periplasmatic | H+ [periplasm] + Isosorbide 5-Mononitrate 2-Beta-D-Glucuronide [periplasm] => H+ [cytosol] + Isosorbide 5-Mononitrate 2-Beta-D-Glucuronide [cytosol] | several | - | - | -
ISOSORBIDE_5MNtepp: beta-glucuronidase reaction product export Isosorbide 5-Mononitrate, periplasmatic | Isosorbide 5-Mononitrate [cytosol] => Isosorbide 5-Mononitrate [periplasm] | several | - | - | -
ISOSORBIDE_5MNtex: Isosorbide 5-Mononitrate  diffusion extracellular to periplasm | Isosorbide 5-Mononitrate [extracellular space] <=> Isosorbide 5-Mononitrate [periplasm] | several | - | - | -
KPROFEN_GLCtex: Ketoprofen Glucuronide diffusion extracellular to periplasm | Ketoprofen Glucuronide [extracellular space] <=> Ketoprofen Glucuronide [periplasm] | several | - | - | -
KPROFEN_GLCt2pp: Glucuronate transport in via proton symport Ketoprofen Glucuronide, periplasmatic | H+ [periplasm] + Ketoprofen Glucuronide [periplasm] => H+ [cytosol] + Ketoprofen Glucuronide [cytosol] | several | - | - | -
KPROFENtepp: beta-glucuronidase reaction product export Ketoprofen (2-(3-Benzoylphenyl)Propionic Acid), periplasmatic | Ketoprofen (2-(3-Benzoylphenyl)Propionic Acid) [cytosol] => Ketoprofen (2-(3-Benzoylphenyl)Propionic Acid) [periplasm] | several | - | - | -
KPROFENtex: Ketoprofen (2-(3-Benzoylphenyl)Propionic Acid) diffusion extracellular to periplasm | Ketoprofen (2-(3-Benzoylphenyl)Propionic Acid) [extracellular space] <=> Ketoprofen (2-(3-Benzoylphenyl)Propionic Acid) [periplasm] | several | - | - | -
LACTLtex: Lactulose diffusion extracellular to periplasm | Lactulose [extracellular space] <=> Lactulose [periplasm] | several | - | - | -
LACTLtpp: Lactulose transport via proton symport, periplasmatic | H+ [periplasm] + Lactulose [periplasm] <=> H+ [cytosol] + Lactulose [cytosol] | several | - | - | -
LAC_Dtex: D-lactate diffusion extracellular to periplasm | D-lactate [extracellular space] <=> D-lactate [periplasm] | several | - | - | -
D_LACt2pp: D-Lactate Transport via Proton Symport, periplasmatic | H+ [periplasm] + D-lactate [periplasm] <=> H+ [cytosol] + D-lactate [cytosol] | several | - | - | -
LAC_Ltex: L-lactate diffusion extracellular to periplasm | L-lactate [extracellular space] <=> L-lactate [periplasm] | several | - | - | -
L_LACt2rpp: L-Lactate Reversible Transport via Proton Symport, periplasmatic | H+ [periplasm] + L-lactate [periplasm] <=> H+ [cytosol] + L-lactate [cytosol] | several | - | - | -
LCTStex: Lactose diffusion extracellular to periplasm | Lactose [extracellular space] <=> Lactose [periplasm] | several | - | - | -
LCTSabcpp: lactose transport via ABC system (import), periplasmatic | ATP [cytosol] + H2O [cytosol] + Lactose [periplasm] => ADP [cytosol] + H+ [cytosol] + Lactose [cytosol] + phosphate [cytosol] | several | - | - | -
LCTStpp: Lactose transport via proton symport, periplasmatic | H+ [periplasm] + Lactose [periplasm] <=> H+ [cytosol] + Lactose [cytosol] | several | - | - | -
LCYSTtex: L-cysteate(1-) diffusion extracellular to periplasm | L-cysteate(1-) [extracellular space] <=> L-cysteate(1-) [periplasm] | several | - | - | -
LCYSTabcpp: L-cysteate transport via ABC system, periplasmatic | L-cysteate(1-) [periplasm] + ATP [cytosol] + H2O [cytosol] => L-cysteate(1-) [cytosol] + ADP [cytosol] + H+ [cytosol] + phosphate [cytosol] | several | - | - | -
LEU_Ltex: L-leucine diffusion extracellular to periplasm | L-leucine [extracellular space] <=> L-leucine [periplasm] | several | - | - | -
LEUabcpp: L-leucine transport via ABC system, periplasmatic | ATP [cytosol] + H2O [cytosol] + L-leucine [periplasm] => ADP [cytosol] + H+ [cytosol] + L-leucine [cytosol] + phosphate [cytosol] | several | - | - | -
LEUt2rpp: L-leucine reversible transport via proton symport, periplasmatic | H+ [periplasm] + L-leucine [periplasm] <=> H+ [cytosol] + L-leucine [cytosol] | several | - | - | -
LST4EXPtepp: beta-glucuronidase reaction product export Losartan-E3174/ losartan-M6, periplasmatic | Losartan-E3174/ losartan-M6 [cytosol] => Losartan-E3174/ losartan-M6 [periplasm] | several | - | - | -
LST4EXPtex: Losartan-E3174/ losartan-M6 diffusion extracellular to periplasm | Losartan-E3174/ losartan-M6 [extracellular space] <=> Losartan-E3174/ losartan-M6 [periplasm] | several | - | - | -
LSTN1GLUCtex: Losartan-N1-glucuronide diffusion extracellular to periplasm | Losartan-N1-glucuronide [extracellular space] <=> Losartan-N1-glucuronide [periplasm] | several | - | - | -
LSTN1GLUCt2pp: Glucuronate transport in via proton symport Losartan-N1-glucuronide, periplasmatic | H+ [periplasm] + Losartan-N1-glucuronide [periplasm] => H+ [cytosol] + Losartan-N1-glucuronide [cytosol] | several | - | - | -
LSTNM4tex: Losartan-M4 (glucuronide derivative) diffusion extracellular to periplasm | Losartan-M4 (glucuronide derivative) [extracellular space] <=> Losartan-M4 (glucuronide derivative) [periplasm] | several | - | - | -
LSTNM4t2pp: Glucuronate transport in via proton symport Losartan-M4 (glucuronide derivative), periplasmatic | H+ [periplasm] + Losartan-M4 (glucuronide derivative) [periplasm] => H+ [cytosol] + Losartan-M4 (glucuronide derivative) [cytosol] | several | - | - | -
LSTNM7tex: Losartan-N2-glucuronide / Losartan-M7 diffusion extracellular to periplasm | Losartan-N2-glucuronide / Losartan-M7 [extracellular space] <=> Losartan-N2-glucuronide / Losartan-M7 [periplasm] | several | - | - | -
LSTNM7t2pp: Glucuronate transport in via proton symport Losartan-N2-glucuronide / Losartan-M7, periplasmatic | H+ [periplasm] + Losartan-N2-glucuronide / Losartan-M7 [periplasm] => H+ [cytosol] + Losartan-N2-glucuronide / Losartan-M7 [cytosol] | several | - | - | -
LSTNtepp: beta-glucuronidase reaction product export Losartan, periplasmatic | Losartan [cytosol] => Losartan [periplasm] | several | - | - | -
LSTNtex: Losartan diffusion extracellular to periplasm | Losartan [extracellular space] <=> Losartan [periplasm] | several | - | - | -
LYS_Ltex: L-lysine diffusion extracellular to periplasm | L-lysine [extracellular space] <=> L-lysine [periplasm] | several | - | - | -
M01989tex: Glycodeoxycholic Acid diffusion extracellular to periplasm | Glycodeoxycholic Acid [extracellular space] <=> Glycodeoxycholic Acid [periplasm] | several | - | - | -
MALTHXtex: Maltohexaose diffusion extracellular to periplasm | Maltohexaose [extracellular space] <=> Maltohexaose [periplasm] | several | - | - | -
MALTHXabcpp: maltohexaose transport via ABC system, periplasmatic | ATP [cytosol] + H2O [cytosol] + Maltohexaose [periplasm] => ADP [cytosol] + H+ [cytosol] + Maltohexaose [cytosol] + phosphate [cytosol] | several | - | - | -
MALTTRtex: maltotriose diffusion extracellular to periplasm | maltotriose [extracellular space] <=> maltotriose [periplasm] | several | - | - | -
MALTTRabcpp: Maltotriose transport via ABC system, periplasmatic | ATP [cytosol] + H2O [cytosol] + maltotriose [periplasm] => ADP [cytosol] + H+ [cytosol] + maltotriose [cytosol] + phosphate [cytosol] | several | 3.6.3 | - | -
MALTtex: Maltose diffusion extracellular to periplasm | Maltose [extracellular space] <=> Maltose [periplasm] | several | - | - | -
MALTabcpp: maltose transport via ABC system, periplasmatic | ATP [cytosol] + H2O [cytosol] + Maltose [periplasm] => ADP [cytosol] + H+ [cytosol] + Maltose [cytosol] + phosphate [cytosol] | several | 3.6.3.19 | - | -
MALTptspp: maltose transport via PEP:Pyr PTS, periplasmatic | Maltose [periplasm] + Phosphoenolpyruvate [cytosol] => Maltose 6-phosphate [cytosol] + Pyruvate [cytosol] | several | - | - | -
MAL_Ltex: (S)-malate(2-) diffusion extracellular to periplasm | L-malate [extracellular space] <=> L-malate [periplasm] | several | - | - | -
MALt2_2pp: Malate transport via proton symport (2 H), periplasmatic | 2 H+ [periplasm] + L-malate [periplasm] => 2 H+ [cytosol] + L-malate [cytosol] | several | - | - | -
MALt2rpp: L-malate reversible transport via proton symport, periplasmatic | H+ [periplasm] + L-malate [periplasm] <=> H+ [cytosol] + L-malate [cytosol] | several | - | - | -
MAN6Ptex: D-Mannose 6-phosphate diffusion extracellular to periplasm | D-Mannose 6-phosphate [extracellular space] <=> D-Mannose 6-phosphate [periplasm] | several | - | - | -
MAN6Pt6_2pp: Mannose-6-phosphate transport via phosphate antiport, periplasmatic | D-Mannose 6-phosphate [periplasm] + 2 phosphate [cytosol] => D-Mannose 6-phosphate [cytosol] + 2 phosphate [periplasm] | several | - | - | -
MANTRtex: mannotriose (beta-1,4) diffusion extracellular to periplasm | mannotriose (beta-1,4) [extracellular space] <=> mannotriose (beta-1,4) [periplasm] | several | - | - | -
MANTRabcpp: mannotriose transport via ABC transporter, periplasmatic | ATP [cytosol] + H2O [cytosol] + mannotriose (beta-1,4) [periplasm] => ADP [cytosol] + H+ [cytosol] + mannotriose (beta-1,4) [cytosol] + phosphate [cytosol] | several | - | - | -
MANtex: D-Mannose diffusion extracellular to periplasm | D-Mannose [extracellular space] <=> D-Mannose [periplasm] | several | - | - | -
MANabcpp: mannose transport via ABC transporter, periplasmatic | ATP [cytosol] + H2O [cytosol] + D-Mannose [periplasm] => ADP [cytosol] + H+ [cytosol] + D-Mannose [cytosol] + phosphate [cytosol] | several | - | - | -
MANptspp: D-mannose transport via PEP:Pyr PTS, periplasmatic | D-Mannose [periplasm] + Phosphoenolpyruvate [cytosol] => D-Mannose 6-phosphate [cytosol] + Pyruvate [cytosol] | several | - | - | -
MDZGLCtex: Midazolam-Glucuronide diffusion extracellular to periplasm | Midazolam-Glucuronide [extracellular space] <=> Midazolam-Glucuronide [periplasm] | several | - | - | -
MDZGLCt2pp: Glucuronate transport in via proton symport Midazolam-glucuronide, periplasmatic | H+ [periplasm] + Midazolam-Glucuronide [periplasm] => H+ [cytosol] + Midazolam-Glucuronide [cytosol] | several | - | - | -
MDZ_GLCtex: Midazolam Glucuronide diffusion extracellular to periplasm | Midazolam Glucuronide [extracellular space] <=> Midazolam Glucuronide [periplasm] | several | - | - | -
MDZ_GLCt2pp: Glucuronate transport in via proton symport Midazolam Glucuronide, periplasmatic | H+ [periplasm] + Midazolam Glucuronide [periplasm] => H+ [cytosol] + Midazolam Glucuronide [cytosol] | several | - | - | -
MDZtepp: beta-glucuronidase reaction product export Midazolam, periplasmatic | Midazolam [cytosol] => Midazolam [periplasm] | several | - | - | -
MDZtex: Midazolam diffusion extracellular to periplasm | Midazolam [extracellular space] <=> Midazolam [periplasm] | several | - | - | -
MEOHtex: methanol diffusion extracellular to periplasm | methanol [extracellular space] <=> methanol [periplasm] | several | - | - | -
MEOHt2pp: Methanol Diffusion, periplasmatic | methanol [periplasm] <=> methanol [cytosol] | several | - | - | -
METALAtex: L-methionyl-L-alanine diffusion extracellular to periplasm | L-methionyl-L-alanine [extracellular space] <=> L-methionyl-L-alanine [periplasm] | several | - | - | -
METALAabcpp: L-methionyl-L-alanine transport via ABC system, periplasmatic | ATP [cytosol] + H2O [cytosol] + L-methionyl-L-alanine [periplasm] => ADP [cytosol] + H+ [cytosol] + L-methionyl-L-alanine [cytosol] + phosphate [cytosol] | several | - | - | -
METSOX_R_Ltex: L-methionine-R-sulfoxide diffusion extracellular to periplasm | L-methionine-R-sulfoxide [extracellular space] <=> L-methionine-R-sulfoxide [periplasm] | several | - | - | -
METSOX2abcpp: L-methionine R-oxide transport via ABC system, periplasmatic | ATP [cytosol] + H2O [cytosol] + L-methionine-R-sulfoxide [periplasm] => ADP [cytosol] + H+ [cytosol] + L-methionine-R-sulfoxide [cytosol] + phosphate [cytosol] | several | - | - | -
METSOX_S_Ltex: L-Methionine Sulfoxide diffusion extracellular to periplasm | L-Methionine Sulfoxide [extracellular space] <=> L-Methionine Sulfoxide [periplasm] | several | - | - | -
METSOX1abcpp: L-methionine S-oxide transport via ABC system, periplasmatic | ATP [cytosol] + H2O [cytosol] + L-Methionine Sulfoxide [periplasm] => ADP [cytosol] + H+ [cytosol] + L-Methionine Sulfoxide [cytosol] + phosphate [cytosol] | several | - | - | -
MET_Dtex: D-Methionine diffusion extracellular to periplasm | D-Methionine [extracellular space] <=> D-Methionine [periplasm] | several | - | - | -
METDabcpp: D-methionine transport via ABC system, periplasmatic | ATP [cytosol] + H2O [cytosol] + D-Methionine [periplasm] => ADP [cytosol] + H+ [cytosol] + D-Methionine [cytosol] + phosphate [cytosol] | several | - | - | -
MET_Ltex: L-methionine diffusion extracellular to periplasm | L-methionine [extracellular space] <=> L-methionine [periplasm] | several | - | - | -
METabcpp: L-methionine transport via ABC system, periplasmatic | ATP [cytosol] + H2O [cytosol] + L-methionine [periplasm] => ADP [cytosol] + H+ [cytosol] + L-methionine [cytosol] + phosphate [cytosol] | several | - | - | -
MG2tex: magnesium diffusion extracellular to periplasm | magnesium [extracellular space] <=> magnesium [periplasm] | several | - | - | -
MG2abcpp: magnesium transport via ABC system, periplasmatic | ATP [cytosol] + H2O [cytosol] + magnesium [periplasm] => ADP [cytosol] + H+ [cytosol] + magnesium [cytosol] + phosphate [cytosol] | several | - | - | -
MGt5pp: magnesium transport in/out via permease (no H+), periplasmatic | magnesium [cytosol] <=> magnesium [periplasm] | several | - | - | -
MISO_GLCtex: Misonidazole Glucuronide diffusion extracellular to periplasm | Misonidazole Glucuronide [extracellular space] <=> Misonidazole Glucuronide [periplasm] | several | - | - | -
MISO_GLCt2pp: Glucuronate transport in via proton symport Misonidazole Glucuronide, periplasmatic | H+ [periplasm] + Misonidazole Glucuronide [periplasm] => H+ [cytosol] + Misonidazole Glucuronide [cytosol] | several | - | - | -
MISOtepp: beta-glucuronidase reaction product export Misonidazole, periplasmatic | Misonidazole [cytosol] => Misonidazole [periplasm] | several | - | - | -
MISOtex: Misonidazole diffusion extracellular to periplasm | Misonidazole [extracellular space] <=> Misonidazole [periplasm] | several | - | - | -
MK8tpp: Menaquinone Secretion/ Uptake (Menaquinone 8), periplasmatic | Menaquinone 8 [cytosol] <=> Menaquinone 8 [periplasm] | several | - | - | -
MQN8tex: Menaquinone 8 diffusion extracellular to periplasm | Menaquinone 8 [extracellular space] <=> Menaquinone 8 [periplasm] | several | - | - | -
MN2tex: Mn2+ diffusion extracellular to periplasm | Mn2+ [extracellular space] <=> Mn2+ [periplasm] | several | - | - | -
MNt2pp: manganese transport in via proton symport, periplasmatic | H+ [periplasm] + Mn2+ [periplasm] => H+ [cytosol] + Mn2+ [cytosol] | several | - | - | -